One subsystem of 1655.52 (emmamglass/PATHGENN), a genome-scale metabolic model of Actinomyces naeslundii: 3 reactions and 5 genes.
The model file names no subsystems; reactions are grouped by the subsystem or pathway that their identifiers have in BiGG, VMH, KEGG or MetaCyc, so a group may be only a fragment of its pathway.
Identifiers like blo:BL1090 are KEGG genes, often of other species, which seem to stand in for this genome's matching genes.

reaction | equation | compartment | EC | gene rule | PMID
primary_alcohol:NAD+ oxidoreductase | 1-Alcohol + NAD <-> RCHO + NADH + H+ | cytosol | 1.1.1.1, 1.1.1.71 | blo:BL1090 or ret:RHE_CH00460 or reh:H16_B1699 | -
Butanoyl-CoA:oxygen 2-oxidoreductase | Butyryl-CoA + FAD <-> Crotonyl-CoA + FADH2 | cytosol | 1.3.3.6, 1.3.8.1, 1.3.99.- | fnu:FN1424 | -
Probable Enoyl-Coa Hydratase/Isomerase | H2O + Crotonyl-CoA <-> (S)-3-Hydroxybutyryl-CoA | cytosol | 4.2.1.-, 4.2.1.17, 4.2.1.55 | dex:HWD60_13890 | -

Genes: blo:BL1090, ret:RHE_CH00460, reh:H16_B1699, fnu:FN1424, dex:HWD60_13890

Subsystem: Fatty Acid Degradation